UMP biosynthesis III in Megasphaera elsdenii
Subsystem of Generated by homology with MetaCyc database (JunGeng/Microbiota-D3), a genome-scale metabolic model of Megasphaera elsdenii. It holds 5 reactions and 7 genes.

- (S)-dihydroorotate + H2O <-> N-carbamoyl-L-aspartate + H+ in the system. dihydroorotase;dihydrooratase (EC 3.5.2.3), encoded by WP_054336194.1.
- carbamoyl phosphate + L-aspartate <-> N-carbamoyl-L-aspartate + H+ + phosphate in the system. aspartate carbamoyltransferase;aspartate transcarbamylase (EC 2.1.3.2), encoded by WP_014015804.1.
- 2 ATP + L-glutamine + hydrogencarbonate + H2O -> 2 ADP + carbamoyl phosphate + L-glutamate + 2 H+ + phosphate in the system. carbamoyl phosphate synthase;carbamoyl-phosphate synthetase;carbamoyl phosphate synthetase;glutamine-dependent carbamoyl-phosphate synthase;carbamoyl-phosphate synthase (glutamine-hydrolysing) (EC 6.3.5.5), encoded by WP_054336195.1 or WP_054336196.1.
- orotidine 5'-phosphate + H+ -> CO2 + UMP in the system. orotidine-5'-phosphate decarboxylase;orotidine 5'-phosphate decarboxylase (EC 4.1.1.23), encoded by WP_054336190.1.
- (S)-dihydroorotate + NAD+ -> NADH + orotate + H+ in the system. dihydroorotate dehydrogenase (EC 1.3.1.14), encoded by WP_054336507.1 or WP_054336508.1.